Arginine and proline metabolism rn01100 Metabolic pathways in an organism or community that the file does not name
Subsystem of model_with_databases_subs (diCenzo-Lab/011_2023_Soybean_FBA), a genome-scale metabolic model of an organism or community that the file does not name. It holds 6 reactions and 14 genes.

reaction | equation | compartment | EC | gene rule | PMID
Leave_MNXR95529_c: Leave R AGMATINE-DEIMINASE-RXN c | Leave_AGMATHINE + Leave_WATER → Leave_AMMONIUM + Leave_CPD-597 | cytosol | - | Leave_GN7V-49418 | -
Leave_MNXR96800_c: Leave R N-CARBAMOYLPUTRESCINE-AMIDASE-RXN c | Leave_CPD-597 + 2 Leave_PROTON + Leave_WATER → Leave_AMMONIUM + Leave_CARBON-DIOXIDE + Leave_PUTRESCINE | cytosol | - | Leave_GN7V-55919 or Leave_GN7V-60749 or Leave_GN7V-63735 | -
Leave_MNXR103334_c: Leave R PUTRESCINE-OXIDASE-RXN c | Leave_OXYGEN-MOLECULE + Leave_PUTRESCINE + Leave_WATER → Leave_4-AMINO-BUTYRALDEHYDE + Leave_AMMONIUM + Leave_HYDROGEN-PEROXIDE | cytosol | - | Leave_GN7V-52332 or Leave_GN7V-46177 or Leave_GN7V-54873 | -
Root_MNXR95529_c: Root R AGMATINE-DEIMINASE-RXN c | Root_AGMATHINE + Root_WATER → Root_AMMONIUM + Root_CPD-597 | cytosol | - | Root_GN7V-49418 | -
Root_MNXR96800_c: Root R N-CARBAMOYLPUTRESCINE-AMIDASE-RXN c | Root_CPD-597 + 2 Root_PROTON + Root_WATER → Root_AMMONIUM + Root_CARBON-DIOXIDE + Root_PUTRESCINE | cytosol | - | Root_GN7V-55919 or Root_GN7V-60749 or Root_GN7V-63735 | -
Root_MNXR103334_c: Root R PUTRESCINE-OXIDASE-RXN c | Root_OXYGEN-MOLECULE + Root_PUTRESCINE + Root_WATER → Root_4-AMINO-BUTYRALDEHYDE + Root_AMMONIUM + Root_HYDROGEN-PEROXIDE | cytosol | - | Root_GN7V-52332 or Root_GN7V-46177 or Root_GN7V-54873 | -